LPL_RA10 (Devlin-Moyer/macaw): thiazole biosynthesis II (aerobic bacteria)
Organism: Lactiplantibacillus plantarum WCFS1
3 reactions and 2 genes.

1. 1-deoxy-D-xylulose 5-phosphate synthase;1-deoxyxylulose-5-phosphate synthase;1-deoxy-D-xylulose-5-phosphate synthase (DXS-RXN), EC 2.2.1.7
   D-glyceraldehyde 3-phosphate + H+ + pyruvate -> CO2 + 1-deoxy-D-xylulose 5-phosphate  (system)
   Genes: lp_2610

2. cysteine desulfurase;L-cysteine:[protein cysteine] sulfurtransferase (RXN0-308), EC 2.8.1.7
   L-cysteine + -Cys- -> L-alanine + C15812  (system)
   Genes: lp_2326

3. cysteine desulfurtrase (RXN-12621)
   Adenylated-ThiS-Proteins + A(H2) + C15812 -> AMP + an oxidized electron carrier + -Cys- + 2 H+ + C-terminal Gly-NH-CH(2)-C(O)SH residue  (system)
   Genes: lp_2326

Genes: lp_2610, lp_2326